AGORA2 Streptococcus pneumoniae GA40563: Drug metabolism
Organism: Streptococcus pneumoniae GA40563
5 reactions and 3 genes.

1. Chloramphenicol Microbiota nitroreduction
   Chloramphenicol + H+ + NADPH ⇌ H2O + NADP+ + Nitrosochloramphenicol  (cytosol)
   Genes: 760806.3.578.peg

2. Clonazepam Microbiota nitroreduction
   Clonazepam + 3 H+ + 3 NADPH ⇌ 7-Aminoclonazepam + 2 H2O + 3 NADP+  (cytosol)
   Genes: 760806.3.578.peg

3. Cytidine Deaminase (Gemcitabine)
   Gemcitabine + H2O + H+ → 2,2-Difluorodeoxyuridine + Ammonium  (cytosol)
   Genes: 760806.3.794.peg

4. B-Galactosidase (Lactulose), Extracellular
   H2O + Lactulose → D-Fructose + D-Galactose  (extracellular space)
   Genes: 760806.3.604_8.peg

5. Nitrazepam Microbiota nitroreduction
   3 H+ + 3 NADPH + Nitrazepam, Benzalin, Neozepam ⇌ 7-Amino Nitrozepam + 2 H2O + 3 NADP+  (cytosol)
   Genes: 760806.3.578.peg

Genes: 760806.3.578.peg, 760806.3.794.peg, 760806.3.604_8.peg